even iso-branched-chain fatty acid biosynthesis in Enterococcus faecalis
Subsystem of KB1 (AGStecher/OMM12-Resource), a genome-scale metabolic model of Enterococcus faecalis. It holds 59 reactions and 18 genes.

- 2-Oxoglutarate + L-Leucine <=> L-Glutamate + 4MOP in the cytosol. L-Leucine:2-oxoglutarate aminotransferase (EC 2.6.1.42), encoded by QQR12397_1.
- 2-Oxoglutarate + L-Valine <=> L-Glutamate + 3-Methyl-2-oxobutanoate in the cytosol. L-Valine:2-oxoglutarate aminotransferase (EC 2.6.1.42), encoded by QQR12397_1.
- 2-Oxoglutarate + L-Isoleucine <=> L-Glutamate + 3MOP in the cytosol. L-Isoleucine:2-oxoglutarate aminotransferase (EC 2.6.1.42), encoded by QQR12397_1.
- NAD + CoA + 3MOP => CO2 + NADH + 2-Methylbutyryl-CoA in the cytosol. (S)-3-methyl-2-oxopentanoate:NAD+ 2-oxidoreductase (CoA-methylbutanoylating) (EC 1.2.1.25), encoded by (QQR12055_1 or QQR12272_1) and QQR12273_1.
- NAD + CoA + 3-Methyl-2-oxobutanoate => CO2 + NADH + Isobutyryl-CoA in the cytosol. 3-methyl-2-oxobutanoate:NAD+ oxidoreductase (CoA-mehtylpropanoylating) (EC 1.2.1.25), encoded by (QQR12055_1 or QQR12272_1) and QQR12273_1.
- NAD + CoA + 4MOP => CO2 + NADH + Isovaleryl-CoA in the cytosol. 4-methyl-2-oxopentanoate:NAD+ oxidoreductase (CoA-mehtylpropanoylating) (EC 1.2.1.25), encoded by (QQR12055_1 or QQR12272_1) and QQR12273_1.
- H+ + NADH + (2E)-Dodecenoyl-[acp] => NAD + Dodecanoyl-ACP in the cytosol. Dodecanoyl-[acyl-carrier protein]:malonyl-CoA C-acyltransferase(decarboxylating, oxoacyl- and enoyl-reducing) (EC 1.3.1.9), encoded by QQR11284_1 or QQR11360_1 or QQR12980_1.
- H+ + Dodecanoyl-ACP + Malonyl-acyl-carrierprotein- => CO2 + 3-oxotetradecanoyl-acp + ACP in the cytosol. dodecanoyl-[acyl-carrier-protein]:malonyl-[acyl-carrier-protein] C-acyltransferase (decarboxylating) (EC 2.3.1.180), encoded by QQR11098_1 or QQR11103_1 or QQR11284_1 or QQR11360_1 or QQR12979_1.
- H2O + Dodecanoyl-ACP => H+ + ACP + ddca in the cytosol. Dodecanoyl-[acyl-carrier-protein] hydrolase (EC 3.1.2.21), encoded by QQR11273_1 or QQR11592_1 or QQR11781_1 or QQR11787_1 or QQR12101_1 or QQR12886_1.
- (R)-3-Hydroxybutanoyl-[acyl-carrier protein] => H2O + But-2-enoyl-[acyl-carrier protein] in the cytosol. (3R)-3-Hydroxybutanoyl-[acyl-carrier-protein] hydro-lyase (EC 4.2.1.59, 4.2.1.58, 4.2.1.60, 4.2.1.61), encoded by QQR11105_1 or QQR12978_1.
- H+ + NADH + But-2-enoyl-[acyl-carrier protein] => NAD + Butyryl-ACP in the cytosol. Butyryl-[acyl-carrier protein]:malonyl-CoA C-acyltransferase(decarboxylating, oxoacyl- and enoyl-reducing) (EC 1.3.1.9), encoded by QQR11284_1 or QQR11360_1 or QQR12980_1.
- H+ + Butyryl-ACP + Malonyl-acyl-carrierprotein- => CO2 + 3-Oxohexanoyl-[acp] + ACP in the cytosol. butyryl-[acyl-carrier protein]:malonyl-[acyl-carrier-protein] C-acyltransferase (decarboxylating) (EC 2.3.1.180), encoded by QQR11098_1 or QQR11103_1 or QQR11284_1 or QQR11360_1 or QQR12979_1.
- H+ + NADPH + But-2-enoyl-[acyl-carrier protein] => NADP + Butyryl-ACP in the cytosol. Butyryl-[acyl-carrier protein]:malonyl-CoA C-acyltransferase(decarboxylating, oxoacyl- and enoyl-reducing and thioester-hydrolysing) (EC 1.3.1.39, 1.3.1.10), encoded by QQR12980_1.
- (R)-3-Hydroxyacyl-[acyl-carrier protein] <=> H2O + But-2-enoyl-[acyl-carrier protein] in the cytosol. 3-hydroxyacyl-[acyl-carrier-protein] dehydratase (n-C4:0) (EC 4.2.1.59, 4.2.1.58, 4.2.1.60, 4.2.1.61), encoded by QQR11105_1 or QQR12978_1.
- D-3-Hydroxyhexanoyl-[acp] <=> H2O + (2E)-Hexenoyl-[acp] in the cytosol. (3R)-3-Hydroxybutanoyl-[acyl-carrier-protein] hydro-lyase (EC 4.2.1.59, 4.2.1.58, 4.2.1.60, 4.2.1.61), encoded by QQR11105_1 or QQR11284_1 or QQR11360_1 or QQR12978_1.
- H+ + NADH + (2E)-Hexenoyl-[acp] => NAD + Hexanoyl-ACP in the cytosol. Hexanoyl-[acyl-carrier protein]:malonyl-CoA C-acyltransferase(decarboxylating, oxoacyl- and enoyl-reducing) (EC 1.3.1.9), encoded by QQR11284_1 or QQR11360_1 or QQR12980_1.
- H+ + Hexanoyl-ACP + Malonyl-acyl-carrierprotein- => CO2 + 3-oxooctanoyl-acp + ACP in the cytosol. hexanoyl-[acyl-carrier protein]:malonyl-[acyl-carrier-protein] C-acyltransferase (decarboxylating) (EC 2.3.1.180), encoded by QQR11098_1 or QQR11103_1 or QQR11284_1 or QQR11360_1 or QQR12979_1.
- H+ + NADPH + (2E)-Hexenoyl-[acp] => NADP + Hexanoyl-ACP in the cytosol. Hexanoyl-[acyl-carrier protein]:oxoacyl- and enoyl-reducing and thioester-hydrolysing) (EC 1.3.1.10, 1.3.1.104, 1.3.1.39), encoded by QQR11284_1 or QQR11360_1 or QQR12980_1.
- R-3-hydroxypalmitoyl-acyl-carrierprotein- <=> H2O + (2E)-Hexadecenoyl-[acp] in the cytosol. (3R)-3-Hydroxypalmitoyl-[acyl-carrier-protein] hydro-lyase (EC 4.2.1.59, 4.2.1.58, 4.2.1.60, 4.2.1.61), encoded by QQR11105_1 or QQR11284_1 or QQR11360_1 or QQR12978_1.
- H+ + NADH + (2E)-Hexadecenoyl-[acp] => NAD + hexadecanoyl-acp in the cytosol. Hexadecanoyl-[acyl-carrier protein]:malonyl-CoA C-acyltransferase(decarboxylating, oxoacyl- and enoyl-reducing) (EC 1.3.1.9), encoded by QQR11284_1 or QQR11360_1 or QQR12980_1.
- H+ + NADPH + (2E)-Hexadecenoyl-[acp] => NADP + hexadecanoyl-acp in the cytosol. Hexadecanoyl-[acyl-carrier protein:malonyl-CoA C-acyltransferase(decarboxylating, oxoacyl- and enoyl-reducing and thioester-hydrolysing) (EC 1.3.1.39, 1.3.1.10), encoded by QQR11284_1 or QQR11360_1 or QQR12980_1.
- H+ + NADH + (2E)-Hexadecenoyl-[acp] => NAD + Palmitoyl-ACP in the cytosol. trans hexadecenoyl-[acp] reductase (EC 1.3.1.9), encoded by QQR12980_1.
- H+ + NADPH + (2E)-Hexadecenoyl-[acp] <=> NADP + Palmitoyl-ACP in the cytosol. trans hexadecenoyl-[acp] reductase (NADPH, B-specific) (EC 1.3.1.10, 1.3.1.104, 1.3.1.39), encoded by QQR12980_1.
- (R)-3-Hydroxydecanoyl-[acyl-carrier protein] <=> H2O + (2E)-Decenoyl-[acp] in the cytosol. (3R)-3-Hydroxybutanoyl-[acyl-carrier-protein] hydro-lyase (EC 4.2.1.59, 4.2.1.58, 4.2.1.60, 4.2.1.61), encoded by QQR11105_1 or QQR11284_1 or QQR11360_1 or QQR12978_1.
- H+ + NADH + (2E)-Decenoyl-[acp] => NAD + Decanoyl-ACP in the cytosol. Decanoyl-[acyl-carrier protein]:malonyl-CoA C-acyltransferase(decarboxylating, oxoacyl- and enoyl-reducing) (EC 1.3.1.9), encoded by QQR11284_1 or QQR11360_1 or QQR12980_1.
- H+ + Decanoyl-ACP + Malonyl-acyl-carrierprotein- => CO2 + 3-oxododecanoyl-acp + ACP in the cytosol. Decanoyl-[acyl-carrier protein]:malonyl-[acyl-carrier-protein] C-acyltransferase (decarboxylating) (EC 2.3.1.180), encoded by QQR11098_1 or QQR11103_1 or QQR11284_1 or QQR11360_1 or QQR12979_1.
- H2O + Decanoyl-ACP => H+ + ACP + Decanoate in the cytosol. fatty-acyl-ACP hydrolase (EC 3.1.2.14), no gene assigned.
- H+ + NADPH + (2E)-Decenoyl-[acp] => NADP + Decanoyl-ACP in the cytosol. Decanoyl-[acyl-carrier protein]:malonyl-CoA C-acyltransferase(decarboxylating, oxoacyl- and enoyl-reducing and thioester-hydrolysing) (EC 1.3.1.39, 1.3.1.10), encoded by QQR11284_1 or QQR11360_1 or QQR12980_1.
- (R)-3-Hydroxyoctanoyl-[acyl-carrier protein] => H2O + (2E)-Octenoyl-[acp] in the cytosol. (3R)-3-Hydroxybutanoyl-[acyl-carrier-protein] hydro-lyase (EC 4.2.1.59, 4.2.1.58, 4.2.1.60, 4.2.1.61), encoded by QQR11105_1 or QQR11284_1 or QQR11360_1 or QQR12978_1.
- H+ + NADH + (2E)-Octenoyl-[acp] => NAD + Octanoyl-ACP in the cytosol. Octanoyl-[acyl-carrier protein]:malonyl-CoA C-acyltransferase(decarboxylating, oxoacyl- and enoyl-reducing) (EC 1.3.1.9), encoded by QQR11284_1 or QQR11360_1 or QQR12980_1.
- H+ + Octanoyl-ACP + Malonyl-acyl-carrierprotein- => CO2 + 3-oxodecanoyl-acp + ACP in the cytosol. Octanoyl-[acyl-carrier protein]:malonyl-[acyl-carrier-protein] C-acyltransferase (decarboxylating) (EC 2.3.1.180), encoded by QQR11098_1 or QQR11103_1 or QQR11284_1 or QQR11360_1 or QQR12979_1.
- H2O + Octanoyl-ACP => H+ + ACP + octanoate in the cytosol. fatty-acyl-ACP hydrolase (EC 3.1.2.14), no gene assigned.
- H+ + NADPH + (2E)-Octenoyl-[acp] => NADP + Octanoyl-ACP in the cytosol. Octanoyl-[acyl-carrier protein]:malonyl-CoA C-acyltransferase(decarboxylating, oxoacyl- and enoyl-reducing and thioester-hydrolysing) (EC 1.3.1.10, 1.3.1.104, 1.3.1.39), encoded by QQR11284_1 or QQR11360_1 or QQR12980_1.
- HMA <=> H2O + (2E)-Tetradecenoyl-[acp] in the cytosol. (3R)-3-Hydroxypalmitoyl-[acyl-carrier-protein] hydro-lyase (EC 4.2.1.59, 4.2.1.58, 4.2.1.60, 4.2.1.61), encoded by QQR11105_1 or QQR11284_1 or QQR11360_1 or QQR12978_1.
- H+ + NADH + (2E)-Tetradecenoyl-[acp] => NAD + Myristoyl-ACP in the cytosol. Tetradecanoyl-[acyl-carrier protein]:malonyl-CoA C-acyltransferase(decarboxylating, oxoacyl- and enoyl-reducing) (EC 1.3.1.9), encoded by QQR11284_1 or QQR11360_1 or QQR12980_1.
- H+ + Myristoyl-ACP + Malonyl-acyl-carrierprotein- => CO2 + 3-oxohexadecanoyl-acp + ACP in the cytosol. Tetradecanoyl-[acyl-carrier protein]:malonyl-[acyl-carrier-protein] C-acyltransferase (decarboxylating) (EC 2.3.1.180), encoded by QQR11098_1 or QQR11103_1 or QQR11284_1 or QQR11360_1 or QQR12979_1.
- H2O + Myristoyl-ACP => H+ + ACP + Myristic acid in the cytosol. fatty-acyl-ACP hydrolase (EC 3.1.2.14), no gene assigned.
- H+ + NADPH + (2E)-Tetradecenoyl-[acp] => NADP + Myristoyl-ACP in the cytosol. Tetradecanoyl-[acyl-carrier protein]:malonyl-CoA C-acyltransferase(decarboxylating, oxoacyl- and enoyl-reducing and thioester-hydrolysing) (EC 1.3.1.39, 1.3.1.10), encoded by QQR11284_1 or QQR11360_1 or QQR12980_1.
- H+ + Malonyl-acyl-carrierprotein- + Acetyl-ACP => CO2 + Acetoacetyl-ACP + ACP in the cytosol. Acyl-[acyl-carrier-protein]:malonyl-[acyl-carrier-protein] C-acyltransferase (decarboxylating) (EC 2.3.1.180), encoded by QQR11098_1 or QQR11103_1 or QQR11284_1 or QQR11360_1 or QQR12979_1.
- H+ + NADPH + (2E)-Dodecenoyl-[acp] => NADP + Dodecanoyl-ACP in the cytosol. Dodecanoyl-[acyl-carrier protein]: malonyl-CoA C-acyltransferase(decarboxylating, oxoacyl- and enoyl-reducing and thioester-hydrolysing) (EC 1.3.1.10, 1.3.1.104, 1.3.1.39), encoded by QQR11284_1 or QQR11360_1 or QQR12980_1.
- H+ + NADH + trans-2,3-Dehydroacyl-[acyl-carrier protein] => NAD + Acyl-[acyl-carrier protein] in the cytosol. acyl-[acyl-carrier-protein]:NAD+ oxidoreductase (EC 1.3.1.9), encoded by QQR12980_1.
- H+ + NADPH + trans-2,3-Dehydroacyl-[acyl-carrier protein] => NADP + Acyl-[acyl-carrier protein] in the cytosol. Acyl-[acyl-carrier protein]:NADP+ oxidoreductase (A-specific) (EC 1.3.1.10, 1.3.1.104, 1.3.1.39), encoded by QQR12980_1.
- R-3-hydroxypalmitoyl-acyl-carrierprotein- <=> H2O + 2-Hexadecenoyl-[acyl-carrier protein] in the cytosol. (3R)-3-Hydroxypalmitoyl-[acyl-carrier protein] hydro-lyase (EC 4.2.1.59, 4.2.1.58, 4.2.1.60, 4.2.1.61), encoded by QQR11105_1 or QQR12978_1.
- H+ + NADH + (2E)-Octadecenoyl-[acp] => NAD + Stearoyl-[acyl-carrier protein] in the cytosol. rxn07579 (EC 1.3.1.9), encoded by QQR12980_1.
- H2O + Stearoyl-[acyl-carrier protein] => H+ + ACP + ocdca in the cytosol. RXN-9548 (EC 3.1.2.14), no gene assigned.
- (R)-3-hydroxy-cis-dodec-5-enoyl-[acyl-carrier protein] => H2O + trans-3-cis-5-dodecenoyl-[acyl-carrier protein] in the cytosol. 3-hydroxyacyl-[acyl-carrier-protein] dehydratase (n-C12:1) (EC 4.2.1.59, 4.2.1.58, 4.2.1.60, 4.2.1.61), encoded by QQR11105_1 or QQR12978_1.
- H+ + NADH + trans-3-cis-5-dodecenoyl-[acyl-carrier protein] <=> NAD + cis-dodec-5-enoyl-[acyl-carrier protein] in the cytosol. enoyl-[acyl-carrier-protein] reductase (NADH) (n-C12:1) (EC 1.3.1.9), encoded by QQR12980_1.
- H+ + NADPH + trans-3-cis-5-dodecenoyl-[acyl-carrier protein] <=> NADP + cis-dodec-5-enoyl-[acyl-carrier protein] in the cytosol. enoyl-[acyl-carrier-protein] reductase (NADPH) (n-C12:1) (EC 1.3.1.39, 1.3.1.10), encoded by QQR12980_1.
- (R)-3-hydroxy-cis-myristol-7-eoyl-[acyl-carrier protein] => H2O + trans-3-cis-7-myristoleoyl-[acyl-carrier protein] in the cytosol. 3-hydroxyacyl-[acyl-carrier-protein] dehydratase (n-C14:1) (EC 4.2.1.59, 4.2.1.58, 4.2.1.60, 4.2.1.61), encoded by QQR11105_1 or QQR12978_1.
- H+ + NADH + trans-3-cis-7-myristoleoyl-[acyl-carrier protein] <=> NAD + Tetradecenoyl-ACP in the cytosol. enoyl-[acyl-carrier-protein] reductase (NADH) (n-C14:1) (EC 1.3.1.9), encoded by QQR12980_1.
- H+ + NADPH + trans-3-cis-7-myristoleoyl-[acyl-carrier protein] <=> NADP + Tetradecenoyl-ACP in the cytosol. enoyl-[acyl-carrier-protein] reductase (NADPH) (n-C14:1) (EC 1.3.1.39, 1.3.1.10), encoded by QQR12980_1.
- (R)-3-hydroxy-cis-palm-9-eoyl-[acyl-carrier protein] => H2O + trans-3-cis-9-palmitoleoyl-[acyl-carrier protein] in the cytosol. 3-hydroxyacyl-[acyl-carrier-protein] dehydratase (n-C16:1) (EC 4.2.1.59, 4.2.1.58, 4.2.1.60, 4.2.1.61), encoded by QQR11105_1 or QQR12978_1.
- H+ + NADH + trans-3-cis-9-palmitoleoyl-[acyl-carrier protein] <=> NAD + Hexadecenoyl-ACP in the cytosol. enoyl-[acyl-carrier-protein] reductase (NADH) (n-C16:1) (EC 1.3.1.9), encoded by QQR12980_1.
- H+ + NADPH + trans-3-cis-9-palmitoleoyl-[acyl-carrier protein] <=> NADP + Hexadecenoyl-ACP in the cytosol. enoyl-[acyl-carrier-protein] reductase (NADPH) (n-C16:1) (EC 1.3.1.39, 1.3.1.10), encoded by QQR12980_1.
- R-3-Hydroxyoctadecanoyl-acyl-carrierprotein- => H2O + trans-octadec-2-enoyl-[acyl-carrier protein] in the cytosol. 3-hydroxyacyl-[acyl-carrier-protein] dehydratase (n-C18:0) (EC 4.2.1.59, 4.2.1.58, 4.2.1.60, 4.2.1.61), encoded by QQR11105_1 or QQR12978_1.
- (R)-3-hydroxy-cis-vacc-11-enoyl-[acyl-carrier protein] => H2O + trans-3-cis-11-vacceoyl-[acyl-carrier protein] in the cytosol. 3-hydroxyacyl-[acyl-carrier-protein] dehydratase (n-C18:1) (EC 4.2.1.59, 4.2.1.58, 4.2.1.60, 4.2.1.61), encoded by QQR11105_1 or QQR12978_1.
- H+ + NADH + trans-3-cis-11-vacceoyl-[acyl-carrier protein] <=> NAD + Octadecenoyl-ACP in the cytosol. enoyl-[acyl-carrier-protein] reductase (NADH) (n-C18:1) (EC 1.3.1.9), encoded by QQR12980_1.
- H+ + NADPH + trans-3-cis-11-vacceoyl-[acyl-carrier protein] <=> NADP + Octadecenoyl-ACP in the cytosol. enoyl-[acyl-carrier-protein] reductase (NADPH) (n-C18:1) (EC 1.3.1.39, 1.3.1.10), encoded by QQR12980_1.
- H2O + Octadecanoyl-ACP => H+ + ACP + ocdca in the cytosol. fatty-acyl-ACP hydrolase (EC 3.1.2.14), no gene assigned.

Genes: QQR12397_1, QQR12055_1, QQR12272_1, QQR12273_1, QQR11284_1, QQR11360_1, QQR12980_1, QQR11105_1, QQR12978_1, QQR11098_1, QQR11103_1, QQR12979_1, QQR11273_1, QQR11592_1, QQR11781_1, QQR11787_1, QQR12101_1, QQR12886_1